AGORA2 Klebsiella pneumoniae VAKPC252: Pyrimidine synthesis
Organism: Klebsiella pneumoniae VAKPC252
23 reactions and 34 genes.
Reactions are grouped by the subsystem they have in other AGORA2 strains.

1. Carbamoyl-Phosphate Synthase (Glutamine-Hydrolysing) (CBPS), EC 6.3.5.5
   2 ATP + L-glutamine + H2O + Bicarbonate => 2 ADP + Carbamoyl phosphate + L-glutamate + 2 H+ + phosphate  (cytoplasm)
   Genes: HK40_RS18740 and HK40_RS18735

2. aspartate carbamoyltransferase (ASPCT), EC 2.1.3.2
   L-aspartate + Carbamoyl phosphate => N-Carbamoyl-L-aspartate + H+ + phosphate  (cytoplasm)
   Genes: WP_002886928.1 or HK40_RS11970 or HK40_RS11975

3. Dihydroorotase (DHORTS), EC 3.5.2.3
   (S)-dihydroorotate + H2O <=> N-Carbamoyl-L-aspartate + H+  (cytoplasm)
   Genes: HK40_RS09040 or WP_004152268.1 or WP_002898996.1 or WP_004151697.1 or HK40_RS25975

4. CTP Synthase (Glutamine) (CTPS2), EC 6.3.4.2
   ATP + L-glutamine + H2O + UTP => ADP + CTP + L-glutamate + 2 H+ + phosphate  (cytoplasm)
   Genes: HK40_RS09530 or HK40_RS07325 or HK40_RS22895 or WP_004144895.1

5. dihydoorotic acid dehydrogenase (quinone8) (DHORD2), EC 1.3.5.2
   (S)-dihydroorotate + Ubiquinone-8 => Orotate + Ubiquinol-8  (cytoplasm)
   Genes: HK40_RS03805

6. Orotidine-5-phosphate pyrophosphate phosphoribosyltransferase (OROTPT), EC 2.4.2.10
   Orotate + 5-Phospho-alpha-D-ribose 1-diphosphate => Orotidine 5-phosphate + Diphosphate  (cytoplasm)
   Genes: HK40_RS24550 or WP_002922600.1 or WP_002913213.1 or HK40_RS19600

7. Orotidine-5-Phosphate Decarboxylase (OMPDC), EC 4.1.1.23
   H+ + Orotidine 5-phosphate => CO2 + UMP  (cytoplasm)
   Genes: HK40_RS14995 or WP_004151907.1

8. dihydroorotic acid (menaquinone-8) (DHORD5), EC 1.3.5.2
   (S)-dihydroorotate + Menaquinone 8 => Menaquinol 8 + Orotate  (cytoplasm)
   Genes: HK40_RS03805

9. Uridine Kinase (ATP:Uridine) (URIK1), EC 2.7.1.213, 2.7.1.48
   ATP + Uridine => ADP + H+ + UMP  (cytoplasm)
   Genes: HK40_RS06785 or WP_002912442.1 or HK40_RS04100 or WP_004151082.1

10. cytidine kinase (dCTP:Cytidine) (URIK10), EC 2.7.1.48
   Cytidine + dCTP => CMP + dCDP + H+  (cytoplasm)
   Genes: HK40_RS06785 or WP_004151082.1 or HK40_RS04100

11. cytidine kinase (dUTP:Cytidine) (URIK11), EC 2.7.1.48
   Cytidine + dUTP => CMP + dUDP + H+  (cytoplasm)
   Genes: HK40_RS06785 or HK40_RS04100 or WP_004151082.1

12. cytidine kinase (dATP:Cytidine) (URIK12), EC 2.7.1.48
   Cytidine + dATP => CMP + dADP + H+  (cytoplasm)
   Genes: HK40_RS06785 or WP_004151082.1 or HK40_RS04100

13. cytidine kinase (dGTP:Cytidine) (URIK13), EC 2.7.1.48
   Cytidine + dGTP => CMP + dGDP + H+  (cytoplasm)
   Genes: HK40_RS06785 or HK40_RS04100 or WP_004151082.1

14. cytidine kinase (dTTP:Cytidine) (URIK14), EC 2.7.1.48
   Cytidine + dTTP => CMP + dTDP + H+  (cytoplasm)
   Genes: HK40_RS06785 or WP_004151082.1 or HK40_RS04100

15. uridine kinase (GTP:Uridine) (URIK2), EC 2.7.1.48
   GTP + Uridine => GDP + H+ + UMP  (cytoplasm)
   Genes: HK40_RS06785 or WP_002912442.1 or WP_004151082.1 or HK40_RS04100

16. uridine kinase (ITP:Uridine) (URIK3), EC 2.7.1.48
   ITP(3-) + Uridine => H+ + IDP(3-) + UMP  (cytoplasm)
   Genes: HK40_RS06785 or WP_002912442.1 or WP_004151082.1 or HK40_RS04100

17. uridine kinase (UTP:Uridine) (URIK4), EC 2.7.1.48
   Uridine + UTP => H+ + UDP + UMP  (cytoplasm)
   Genes: HK40_RS06785 or WP_004151082.1 or HK40_RS04100

18. uridine kinase (dCTP:Uridine) (URIK5), EC 2.7.1.48
   dCTP + Uridine => dCDP + H+ + UMP  (cytoplasm)
   Genes: HK40_RS06785 or HK40_RS04100 or WP_004151082.1

19. uridine kinase (dUTP:Uridine) (URIK6), EC 2.7.1.48
   dUTP + Uridine => dUDP + H+ + UMP  (cytoplasm)
   Genes: HK40_RS06785 or HK40_RS04100 or WP_004151082.1

20. uridine kinase (dATP:Uridine) (URIK7), EC 2.7.1.48
   dATP + Uridine => dADP + H+ + UMP  (cytoplasm)
   Genes: HK40_RS06785 or HK40_RS04100 or WP_004151082.1

21. uridine kinase (dGTP:Uridine) (URIK8), EC 2.7.1.48
   dGTP + Uridine => dGDP + H+ + UMP  (cytoplasm)
   Genes: HK40_RS06785 or HK40_RS04100 or WP_004151082.1

22. uridine kinase (dTTP:Uridine) (URIK9), EC 2.7.1.48
   dTTP + Uridine => dTDP + H+ + UMP  (cytoplasm)
   Genes: HK40_RS06785 or WP_004151082.1 or HK40_RS04100

23. yUMP synthetase (YUMPS), EC 4.2.1.70
   alpha-D-Ribose 5-phosphate + uracil <=> H2O + Pseudouridine 5-phosphate  (cytoplasm)
   Genes: (HK40_RS22930 and HK40_RS19570) or (HK40_RS14920 and (HK40_RS18820 or HK40_RS07435) and HK40_RS25445 and HK40_RS09355 and HK40_RS09090 and HK40_RS06295)